# Cardiolipin Biosynthesis CL(20:3(11Z,14Z,17Z)/20:4(5Z,8Z,11Z,14Z)/16:0/20:5(5Z,8Z,11Z,14Z,17Z)) (SMP0335946)

Organism: Mus musculus
Category: Metabolite Pathway / Metabolic

## Summary
Cardiolipin (CL) is an important component of the inner mitochondrial membrane where it constitutes about 20% of the total lipid composition. It is essential for the optimal function of numerous enzymes that are involved in mitochondrial energy metabolism (Wikipedia). Cardiolipin biosynthesis occurs mainly in the mitochondria, but there also exists an alternative synthesis route for CDP-diacylglycerol that takes place in the endoplasmic reticulum. This second route may supplement this pathway. All membrane-localized enzymes are coloured dark green in the image. First, dihydroxyacetone phosphate (or glycerone phosphate) from glycolysis is used by the cytosolic enzyme glycerol-3-phosphate dehydrogenase [NAD(+)] to synthesize sn-glycerol 3-phosphate. Second, the mitochondrial outer membrane enzyme glycerol-3-phosphate acyltransferase esterifies an acyl-group to the sn-1 position of sn-glycerol 3-phosphate to form 1-acyl-sn-glycerol 3-phosphate (lysophosphatidic acid or LPA). Third, the enzyme 1-acyl-sn-glycerol-3-phosphate acyltransferase converts LPA into phosphatidic acid (PA or 1,2-diacyl-sn-glycerol 3-phosphate) by esterifying an acyl-group to the sn-2 position of the glycerol backbone. PA is then transferred to the inner mitochondrial membrane to continue cardiolipin synthesis. Fourth, magnesium-dependent phosphatidate cytidylyltransferase catalyzes the conversion of PA into CDP-diacylglycerol. Fifth, CDP-diacylglycerol--glycerol-3-phosphate 3-phosphatidyltransferase synthesizes phosphatidylglycerophosphate (PGP). Sixth, phosphatidylglycerophosphatase and protein-tyrosine phosphatase dephosphorylates PGP to form phosphatidylglycerol (PG). Last, cardiolipin synthase catalyzes the synthesis of cardiolipin by transferring a phosphatidyl group from a second CDP-diacylglycerol to PG. It requires a divalent metal cation cofactor.

## References
PMID 3027100, PMID 3755721, PMID 3015943, PMID 1721057, PMID 16682971, PMID 16141072